# Metabolic pathways - Pseudoalteromonas sp. KAN5 (part 4 of 6)
KEGG pathway pska01100
Organism: Pseudoalteromonas sp. KAN5 (Prokaryotes > Bacteria > other Gammaproteobacteria > Pseudoalteromonas)
Projected from a reference pathway through KEGG orthologs, so not all of it need apply to this organism.
Only part of this genome's gene assignments is listed here.

## Deoxyribonucleotide biosynthesis, ADP/GDP/CDP/UDP => dATP/dGTP/dCTP/dUTP (module M00053, partly present)
3. New starting compound: GDP <=> dGDP. dGDP + Thioredoxin disulfide + H2O <=> GDP + Thioredoxin (R02019, EC 1.17.4.1). Catalysed by ribonucleoside-diphosphate reductase alpha chain: KAN5_10650; ribonucleoside-diphosphate reductase beta chain: nrdB.
4. dGDP <=> dGTP. Reaction R01857.
5. New starting compound: CDP <=> dCDP. dCDP + Thioredoxin disulfide + H2O <=> Thioredoxin + CDP (R02024, EC 1.17.4.1). Catalysed by ribonucleoside-diphosphate reductase alpha chain: KAN5_10650; ribonucleoside-diphosphate reductase beta chain: nrdB.
6. dCDP <=> dCTP. Reaction R02326.
7. New starting compound: UDP <=> dUDP. dUDP + Thioredoxin disulfide + H2O <=> Thioredoxin + UDP (R02018, EC 1.17.4.1). Catalysed by ribonucleoside-diphosphate reductase alpha chain: KAN5_10650; ribonucleoside-diphosphate reductase beta chain: nrdB.
8. dUDP <=> dUTP. Reaction R02331.

## ADP-LDmanHep biosynthesis, sedoheptulose-7P => ADP-LDmanHep (module M00064, partly present)
1. Sedoheptulose 7-phosphate <=> D-glycero-beta-D-manno-Heptose 7-phosphate (R05645, EC 5.3.1.28). Catalysed by D-sedoheptulose 7-phosphate isomerase: gmhA_1 (KAN5_23010).
2. D-glycero-beta-D-manno-Heptose 7-phosphate <=> D-glycero-beta-D-manno-Heptose 1,7-bisphosphate. ATP + D-glycero-beta-D-manno-Heptose 7-phosphate <=> ADP + D-glycero-beta-D-manno-Heptose 1,7-bisphosphate (R05646, EC 2.7.1.167). Catalysed by D-beta-D-heptose 7-phosphate kinase / D-beta-D-heptose 1-phosphate adenosyltransferase: hldE (KAN5_23000).
3. D-glycero-beta-D-manno-Heptose 1,7-bisphosphate <=> D-glycero-beta-D-manno-Heptose 1-phosphate. D-glycero-beta-D-manno-Heptose 1,7-bisphosphate + H2O <=> D-glycero-beta-D-manno-Heptose 1-phosphate + Orthophosphate (R05647, EC 3.1.3.82). Catalysed by D-glycero-D-manno-heptose 1,7-bisphosphate phosphatase: gmhB (KAN5_22970).
4. D-glycero-beta-D-manno-Heptose 1-phosphate <=> ADP-D-glycero-beta-D-manno-heptose. ATP + D-glycero-beta-D-manno-Heptose 1-phosphate <=> Diphosphate + ADP-D-glycero-beta-D-manno-heptose (R05644, EC 2.7.7.70). Catalysed by D-beta-D-heptose 7-phosphate kinase / D-beta-D-heptose 1-phosphate adenosyltransferase: hldE.
5. ADP-D-glycero-beta-D-manno-heptose <=> ADP-L-glycero-beta-D-manno-heptose. Reaction R05176.

## Pantothenate biosynthesis, valine/L-aspartate => pantothenate (module M00119, partly present)
1. L-Valine <=> 3-Methyl-2-oxobutanoic acid. Reaction R01214.
2. 3-Methyl-2-oxobutanoic acid <=> 2-Dehydropantoate. 5,10-Methylenetetrahydrofolate + 3-Methyl-2-oxobutanoic acid + H2O <=> Tetrahydrofolate + 2-Dehydropantoate (R01226, EC 2.1.2.11). Catalysed by 3-methyl-2-oxobutanoate hydroxymethyltransferase: panB (KAN5_01060).
3. 2-Dehydropantoate <=> (R)-Pantoate. (R)-Pantoate + NADP+ <=> 2-Dehydropantoate + NADPH + H+ (R02472, EC 1.1.1.169). Catalysed by 2-dehydropantoate 2-reductase: panE (KAN5_22550).
4. New starting compound: L-Aspartate <=> beta-Alanine. L-Aspartate <=> beta-Alanine + CO2 (R00489, EC 4.1.1.11). Catalysed by aspartate 1-decarboxylase: KAN5_22690.
5. (R)-Pantoate + beta-Alanine <=> Pantothenate. ATP + (R)-Pantoate + beta-Alanine <=> AMP + Diphosphate + Pantothenate (R02473, EC 6.3.2.1). Catalysed by pantoate--beta-alanine ligase: panC (KAN5_01050).

## Fatty acid biosynthesis, initiation (module M00082, partly present)
1. Acetyl-CoA <=> Malonyl-CoA. ATP + Acetyl-CoA + HCO3- <=> ADP + Orthophosphate + Malonyl-CoA (R00742, EC 6.4.1.2). Catalysed by acetyl-CoA carboxylase, biotin carboxylase subunit: KAN5_25040; acetyl-CoA carboxylase carboxyl transferase subunit beta: accD1 (KAN5_05260); acetyl-CoA carboxylase biotin carboxyl carrier protein: accB (KAN5_25050).
2. Malonyl-CoA <=> Malonyl-[acyl-carrier protein]. Malonyl-CoA + Acyl-carrier protein <=> CoA + Malonyl-[acyl-carrier protein] (R01626, EC 2.3.1.39). Catalysed by [acyl-carrier-protein] S-malonyltransferase: KAN5_08400.
3. From the substrate of step 1: Acetyl-CoA <=> Acetyl-[acyl-carrier protein]. Reaction R01624.
4. Acetyl-[acyl-carrier protein] + Malonyl-[acyl-carrier protein] <=> Acetoacetyl-[acp]. Reaction R04355 (fabB, fabF), as in step 1 of module M00083.
* Alternative to steps 3-4: Acetyl-CoA + Malonyl-[acyl-carrier protein] <=> Acetoacetyl-[acp]. Acetyl-CoA + Malonyl-[acyl-carrier protein] <=> Acetoacetyl-[acp] + CoA + CO2 (R10707, EC 2.3.1.180). Catalysed by acetoacetyl-[acyl-carrier protein] synthase: fabY (KAN5_10170).

## Molybdenum cofactor biosynthesis, GTP => molybdenum cofactor (module M00880, partly present)
1. GTP <=> (8S)-3',8-Cyclo-7,8-dihydroguanosine 5'-triphosphate. GTP + S-Adenosyl-L-methionine + Reduced acceptor <=> (8S)-3',8-Cyclo-7,8-dihydroguanosine 5'-triphosphate + 5'-Deoxyadenosine + L-Methionine + Acceptor (R09394, EC 4.1.99.22). Catalysed by GTP 3',8-cyclase: KAN5_08660.
2. (8S)-3',8-Cyclo-7,8-dihydroguanosine 5'-triphosphate <=> Precursor Z. (8S)-3',8-Cyclo-7,8-dihydroguanosine 5'-triphosphate + H2O <=> Precursor Z + Diphosphate (R11372, EC 4.6.1.17). Catalysed by cyclic pyranopterin monophosphate synthase: moaC (KAN5_08680).
3. Precursor Z <=> Molybdopterin. Precursor Z + 2 Thiocarboxy-[sulfur-carrier protein] <=> Molybdopterin + 2 Sulfur-carrier protein (R09395, EC 2.8.1.12). Catalysed by molybdopterin synthase catalytic subunit: moaE (KAN5_08700).
4. Molybdopterin <=> Adenylated molybdopterin. ATP + Molybdopterin <=> Diphosphate + Adenylated molybdopterin (R09726, EC 2.7.7.75). Catalysed by molybdopterin adenylyltransferase: KAN5_08670.
5. Adenylated molybdopterin <=> Molybdoenzyme molybdenum cofactor. Reaction R09735.

## Adenine ribonucleotide degradation, AMP => Urate (module M00958, partly present)
1. AMP <=> IMP. Reaction R00181.
2. IMP <=> Inosine. IMP + H2O <=> Inosine + Orthophosphate (R01126, EC 3.1.3.5, 3.1.3.-). Catalysed by 5'/3'-nucleotidase: surE (KAN5_00700); GMP/IMP 5'-nucleotidase: KAN5_30530.
3. From the substrate of step 1: AMP <=> Adenosine. AMP + H2O <=> Adenosine + Orthophosphate (R00183, EC 3.1.3.5). Catalysed by 5'/3'-nucleotidase: surE.
4. Adenosine <=> Inosine. Adenosine + H2O <=> Inosine + Ammonia (R01560, EC 3.5.4.4). Catalysed by adenosine deaminase: add (KAN5_30200); purine-nucleoside/S-methyl-5'-thioadenosine phosphorylase / adenosine deaminase: KAN5_04700.
5. Inosine <=> Hypoxanthine. Inosine + Orthophosphate <=> Hypoxanthine + alpha-D-Ribose 1-phosphate (R01863, EC 2.4.2.1). Catalysed by purine-nucleoside/S-methyl-5'-thioadenosine phosphorylase / adenosine deaminase: KAN5_04700; purine/pyrimidine-nucleoside phosphorylase: KAN5_22240.
6. Hypoxanthine <=> Xanthine. Reaction R01768 or R01769.
7. Xanthine <=> Urate. Reaction R02103 or R02107.

## Phenylalanine biosynthesis, chorismate => phenylpyruvate => phenylalanine (module M00024, partly present)
1. Chorismate <=> Prephenate (R01715, EC 5.4.99.5). Catalysed by chorismate mutase / prephenate dehydratase: pheA (KAN5_04840); chorismate mutase / prephenate dehydrogenase: tyrA (KAN5_04830).
2. Prephenate <=> Phenylpyruvate. Prephenate <=> Phenylpyruvate + H2O + CO2 (R01373, EC 4.2.1.51). Catalysed by chorismate mutase / prephenate dehydratase: pheA.
3. Phenylpyruvate <=> L-Phenylalanine. L-Phenylalanine + 2-Oxoglutarate <=> Phenylpyruvate + L-Glutamate (R00694, EC 2.6.1.1). Catalysed by aspartate aminotransferase: aspC (KAN5_17500).

## Tyrosine biosynthesis, chorismate => HPP => tyrosine (module M00025, partly present)
1. Chorismate <=> Prephenate. Reaction R01715 (pheA, tyrA), as in step 1 of module M00024.
2. Prephenate <=> 3-(4-Hydroxyphenyl)pyruvate. Prephenate + NAD+ <=> 3-(4-Hydroxyphenyl)pyruvate + CO2 + NADH + H+ (R01728, EC 1.3.1.12). Catalysed by chorismate mutase / prephenate dehydrogenase: tyrA.
3. 3-(4-Hydroxyphenyl)pyruvate <=> L-Tyrosine. L-Tyrosine + 2-Oxoglutarate <=> 3-(4-Hydroxyphenyl)pyruvate + L-Glutamate (R00734, EC 2.6.1.1). Catalysed by aspartate aminotransferase: aspC.

## Adenine ribonucleotide biosynthesis, IMP => ADP,ATP (module M00049, partly present)
1. IMP <=> N6-(1,2-Dicarboxyethyl)-AMP. GTP + IMP + L-Aspartate <=> GDP + Orthophosphate + N6-(1,2-Dicarboxyethyl)-AMP (R01135, EC 6.3.4.4). Catalysed by adenylosuccinate synthase: purA_1 (KAN5_15460), purA_2 (KAN5_24950).
2. N6-(1,2-Dicarboxyethyl)-AMP <=> AMP. N6-(1,2-Dicarboxyethyl)-AMP <=> Fumarate + AMP (R01083, EC 4.3.2.2). Catalysed by adenylosuccinate lyase: KAN5_10020.
3. AMP <=> ADP. ATP + AMP <=> 2 ADP (R00127, EC 2.7.4.3). Catalysed by adenylate kinase: adk (KAN5_14980).
4. ADP <=> ATP. Reaction R00331.

## Pyrimidine ribonucleotide biosynthesis, UMP => UDP/UTP,CDP/CTP (module M00052, partly present)
1. UMP <=> UDP. ATP + UMP <=> ADP + UDP (R00158, EC 2.7.4.22). Catalysed by uridylate kinase: pyrH (KAN5_06260).
2. UDP <=> UTP. Reaction R00156.
3. UTP <=> CTP. ATP + UTP + Ammonia <=> ADP + Orthophosphate + CTP (R00571, EC 6.3.4.2). Catalysed by CTP synthase: pyrG (KAN5_19220). Alternatively: ATP + UTP + L-Glutamine + H2O <=> ADP + Orthophosphate + CTP + L-Glutamate (R00573, EC 6.3.4.2). Catalysed by CTP synthase: pyrG.
4. CTP <=> CDP. Reaction R00570.

## C1-unit interconversion, prokaryotes (module M00140, partly present)
1. Tetrahydrofolate <=> 5,10-Methylenetetrahydrofolate. 5,10-Methylenetetrahydrofolate + Glycine + H2O <=> Tetrahydrofolate + L-Serine (R00945, EC 2.1.2.1). Catalysed by glycine hydroxymethyltransferase: glyA1 (KAN5_20750).
2. 5,10-Methylenetetrahydrofolate <=> 5,10-Methenyltetrahydrofolate. 5,10-Methylenetetrahydrofolate + NADP+ <=> 5,10-Methenyltetrahydrofolate + NADPH (R01220, EC 1.5.1.5). Catalysed by methylenetetrahydrofolate dehydrogenase (NADP+) / methenyltetrahydrofolate cyclohydrolase: folD (KAN5_05470).
3. 5,10-Methenyltetrahydrofolate <=> 10-Formyltetrahydrofolate. 5,10-Methenyltetrahydrofolate + H2O <=> 10-Formyltetrahydrofolate + H+ (R01655, EC 3.5.4.9). Catalysed by methylenetetrahydrofolate dehydrogenase (NADP+) / methenyltetrahydrofolate cyclohydrolase: folD.
4. 10-Formyltetrahydrofolate <=> Tetrahydrofolate. Reaction R00943.

## Isoleucine biosynthesis, pyruvate => 2-oxobutanoate (module M00535, partly present)
1. Pyruvate <=> (R)-2-Methylmalate. Reaction R07399.
2. (R)-2-Methylmalate <=> 2-Methylmaleate. (R)-2-Methylmalate <=> 2-Methylmaleate + H2O (R03896, EC 4.2.1.35). Catalysed by 3-isopropylmalate/(R)-2-methylmalate dehydratase large subunit: leuC; 3-isopropylmalate/(R)-2-methylmalate dehydratase small subunit: leuD.
3. 2-Methylmaleate <=> D-erythro-3-Methylmalate. 2-Methylmaleate + H2O <=> D-erythro-3-Methylmalate (R03898, EC 4.2.1.35). Catalysed by 3-isopropylmalate/(R)-2-methylmalate dehydratase large subunit: leuC; 3-isopropylmalate/(R)-2-methylmalate dehydratase small subunit: leuD.
4. D-erythro-3-Methylmalate <=> 2-Oxobutanoate. 2-Oxobutanoate + CO2 + NADH + H+ <=> D-erythro-3-Methylmalate + NAD+ (R00994, EC 1.1.1.85). Catalysed by 3-isopropylmalate dehydrogenase: leuB.

## Arginine succinyltransferase pathway, arginine => glutamate (module M00879, partly present)
1. L-Arginine <=> N2-Succinyl-L-arginine. Succinyl-CoA + L-Arginine <=> CoA + N2-Succinyl-L-arginine (R00832, EC 2.3.1.109). Catalysed by arginine N-succinyltransferase: astA (KAN5_25200).
2. N2-Succinyl-L-arginine <=> N2-Succinyl-L-ornithine. Reaction R04189.
3. N2-Succinyl-L-ornithine <=> N-Succinyl-L-glutamate 5-semialdehyde. Reaction R04217.
4. N-Succinyl-L-glutamate 5-semialdehyde <=> N-Succinyl-L-glutamate. N-Succinyl-L-glutamate 5-semialdehyde + NAD+ + H2O <=> N-Succinyl-L-glutamate + NADH + H+ (R05049, EC 1.2.1.71). Catalysed by succinylglutamic semialdehyde dehydrogenase: astD (KAN5_25190).
5. N-Succinyl-L-glutamate <=> L-Glutamate. N-Succinyl-L-glutamate + H2O <=> L-Glutamate + Succinate (R00411, EC 3.5.1.96). Catalysed by succinylglutamate desuccinylase: astE (KAN5_12430).

## Pyrimidine deoxyribonucleotide biosynthesis, UDP => dTTP (module M00938, partly present)
1. UDP <=> dUDP. Reaction R02018 (KAN5_10650, nrdB), as in step 7 of module M00053.
2. dUDP <=> dUTP. Reaction R02331.
3. dUTP <=> dUMP. Reaction R02100.
4. dUMP <=> dTMP. dUMP + 5,10-Methylenetetrahydrofolate <=> Dihydrofolate + dTMP (R02101, EC 2.1.1.45). Catalysed by thymidylate synthase: thyA (KAN5_19150).
5. dTMP <=> dTDP. ATP + dTMP <=> ADP + dTDP (R02094, EC 2.7.4.9). Catalysed by dTMP kinase: tmk (KAN5_08460).
6. dTDP <=> dTTP. Reaction R02093.

## Thiamine salvage pathway, HMP/HET => TMP (module M00899, partly present)
1. 5-(2-Hydroxyethyl)-4-methylthiazole <=> 4-Methyl-5-(2-phosphooxyethyl)thiazole. Reaction R04448.
2. New starting compound: 4-Amino-5-hydroxymethyl-2-methylpyrimidine <=> 4-Amino-2-methyl-5-(phosphooxymethyl)pyrimidine. ATP + 4-Amino-5-hydroxymethyl-2-methylpyrimidine <=> ADP + 4-Amino-2-methyl-5-(phosphooxymethyl)pyrimidine (R03471, EC 2.7.1.49). Catalysed by hydroxymethylpyrimidine kinase / phosphomethylpyrimidine kinase / thiamine-phosphate diphosphorylase: KAN5_33850.
3. 4-Amino-2-methyl-5-(phosphooxymethyl)pyrimidine <=> 4-Amino-5-hydroxymethyl-2-methylpyrimidine diphosphate. Reaction R04509 (KAN5_33850), as in step 7 of module M00895.
4. 4-Amino-5-hydroxymethyl-2-methylpyrimidine diphosphate + 4-Methyl-5-(2-phosphooxyethyl)thiazole <=> Thiamin monophosphate. 4-Amino-5-hydroxymethyl-2-methylpyrimidine diphosphate + 4-Methyl-5-(2-phosphooxyethyl)thiazole <=> Diphosphate + Thiamin monophosphate (R03223, EC 2.5.1.3). Catalysed by hydroxymethylpyrimidine kinase / phosphomethylpyrimidine kinase / thiamine-phosphate diphosphorylase: KAN5_33850.

## UDP-MurNAc biosynthesis, anhMurNAc => UDP-MurNAc (module M00996, partly present)
1. 1,6-Anhydro-N-acetyl-beta-muramate <=> N-Acetylmuramic acid 6-phosphate. Reaction R12755.
2. N-Acetylmuramic acid 6-phosphate <=> N-Acetylmuramate. N-Acetylmuramic acid 6-phosphate + H2O <=> N-Acetylmuramate + Orthophosphate (R11785, EC 3.1.3.105). Catalysed by N-acetyl-D-muramate 6-phosphate phosphatase: gph-1 (KAN5_10660).
3. N-Acetylmuramate <=> N-Acetylmuramic acid alpha-1-phosphate. N-Acetylmuramate + ATP <=> N-Acetylmuramic acid alpha-1-phosphate + ADP (R11024, EC 2.7.1.221). Catalysed by N-acetylmuramate 1-kinase: KAN5_01510.
4. N-Acetylmuramic acid alpha-1-phosphate <=> UDP-N-acetylmuramate. N-Acetylmuramic acid alpha-1-phosphate + UTP <=> UDP-N-acetylmuramate + Diphosphate (R11025, EC 2.7.7.99). Catalysed by N-acetyl-alpha-D-muramate 1-phosphate uridylyltransferase: mpg1 (KAN5_01520).

## C10-C20 isoprenoid biosynthesis, bacteria (module M00364, partly present)
1. Dimethylallyl diphosphate + Isopentenyl diphosphate <=> Geranyl diphosphate. Dimethylallyl diphosphate + Isopentenyl diphosphate <=> Diphosphate + Geranyl diphosphate (R01658, EC 2.5.1.1). Catalysed by farnesyl diphosphate synthase: KAN5_20630.
2. Geranyl diphosphate + Isopentenyl diphosphate <=> trans,trans-Farnesyl diphosphate. Geranyl diphosphate + Isopentenyl diphosphate <=> Diphosphate + trans,trans-Farnesyl diphosphate (R02003, EC 2.5.1.10). Catalysed by farnesyl diphosphate synthase: KAN5_20630.
3. trans,trans-Farnesyl diphosphate + Isopentenyl diphosphate <=> Geranylgeranyl diphosphate. Reaction R02061.

## Guanine ribonucleotide degradation, GMP => Urate (module M00959, partly present)
1. GMP <=> Guanosine. GMP + H2O <=> Guanosine + Orthophosphate (R01227, EC 3.1.3.5, 3.1.3.-). Catalysed by 5'/3'-nucleotidase: surE; GMP/IMP 5'-nucleotidase: KAN5_30530.
2. Guanosine <=> Guanine. Guanosine + Orthophosphate <=> Guanine + alpha-D-Ribose 1-phosphate (R02147, EC 2.4.2.1). Catalysed by purine-nucleoside/S-methyl-5'-thioadenosine phosphorylase / adenosine deaminase: KAN5_04700; purine/pyrimidine-nucleoside phosphorylase: KAN5_22240.
3. Guanine <=> Xanthine. Reaction R01676.
4. Xanthine <=> Urate. Reaction R02103 or R02107.

## GDP-DDmanHep biosynthesis, sedoheptulose-7P => GDP-DDmanHep (module M01028, partly present)
1. Sedoheptulose 7-phosphate <=> D-glycero-alpha-D-manno-Heptose 7-phosphate (R09769, EC 5.3.1.28). Catalysed by D-sedoheptulose 7-phosphate isomerase: gmhA_1.
2. D-glycero-alpha-D-manno-Heptose 7-phosphate <=> D-glycero-alpha-D-manno-Heptose 1,7-bisphosphate. Reaction R09770.
3. D-glycero-alpha-D-manno-Heptose 1,7-bisphosphate <=> D-glycero-alpha-D-manno-Heptose 1-phosphate. D-glycero-alpha-D-manno-Heptose 1,7-bisphosphate + H2O <=> D-glycero-alpha-D-manno-Heptose 1-phosphate + Orthophosphate (R09771, EC 3.1.3.83). Catalysed by D-glycero-D-manno-heptose 1,7-bisphosphate phosphatase: gmhB.
4. D-glycero-alpha-D-manno-Heptose 1-phosphate <=> GDP-D-glycero-alpha-D-manno-heptose. Reaction R09772.

## Further reactions
* 3-Hydroxypropionyl-CoA <=> Propenoyl-CoA. 3-Hydroxypropionyl-CoA <=> Propenoyl-CoA + H2O (R03045, EC 4.2.1.17). Catalysed by 3-hydroxyacyl-CoA dehydrogenase / enoyl-CoA hydratase / 3-hydroxybutyryl-CoA epimerase: fadJ; 3-hydroxyacyl-CoA dehydrogenase / enoyl-CoA hydratase / 3-hydroxybutyryl-CoA epimerase / enoyl-CoA isomerase: fadB.
* Propenoyl-CoA <=> Propanoyl-CoA. Propanoyl-CoA + NADP+ <=> Propenoyl-CoA + NADPH + H+ (R00919, EC 1.3.1.-). Catalysed by acrylyl-CoA reductase (NADPH): KAN5_11010.
* 3-Oxo-OPC8-CoA <=> OPC6-CoA. OPC6-CoA + Acetyl-CoA <=> CoA + 3-Oxo-OPC8-CoA (R07891, EC 2.3.1.16). Catalysed by acetyl-CoA acyltransferase: fadI, fadA.
* 3-Oxo-OPC6-CoA <=> OPC4-CoA. OPC4-CoA + Acetyl-CoA <=> CoA + 3-Oxo-OPC6-CoA (R07895, EC 2.3.1.16). Catalysed by acetyl-CoA acyltransferase: fadI, fadA.
* 3-Oxo-OPC4-CoA <=> (+)-7-Isojasmonic acid CoA. (+)-7-Isojasmonic acid CoA + Acetyl-CoA <=> CoA + 3-Oxo-OPC4-CoA (R07899, EC 2.3.1.16). Catalysed by acetyl-CoA acyltransferase: fadI, fadA.
* 2-Oxoglutarate <=> L-Glutamate. L-Glutamate + NADP+ + H2O <=> 2-Oxoglutarate + Ammonia + NADPH + H+ (R00248, EC 1.4.1.13, 1.4.1.4). Catalysed by glutamate dehydrogenase (NADP+): gdhA (KAN5_10350); glutamate synthase (NADPH) large chain: gltB (KAN5_14830); glutamate synthase (NADPH) small chain: gltD (KAN5_14820).
* D-Erythrose 4-phosphate + Glycerone phosphate <=> Sedoheptulose 1,7-bisphosphate. Sedoheptulose 1,7-bisphosphate <=> Glycerone phosphate + D-Erythrose 4-phosphate (R01829, EC 4.1.2.13). Catalysed by fructose-bisphosphate aldolase, class II: KAN5_00980.
* trans-Anhydromevalonate 5-phosphate <=> Isopentenyl phosphate. trans-Anhydromevalonate 5-phosphate <=> Isopentenyl phosphate + CO2 (R12895, EC 4.1.1.126). Catalysed by flavin prenyltransferase: ubiX.
* Phosphoenolpyruvate <=> Pyruvate. ATP + Pyruvate <=> ADP + Phosphoenolpyruvate (R00200, EC 2.7.1.40). Catalysed by pyruvate kinase: pykA (KAN5_10510).
* 1,4-Dihydroxy-2-naphthoyl-CoA <=> 1,4-Dihydroxy-2-naphthoate. 1,4-Dihydroxy-2-naphthoyl-CoA + H2O <=> 1,4-Dihydroxy-2-naphthoate + CoA (R07262, EC 3.1.2.28). Catalysed by 1,4-dihydroxy-2-naphthoyl-CoA hydrolase: KAN5_26340.
* Hydroxypyruvate <=> D-Glycerate. D-Glycerate + NAD+ <=> Hydroxypyruvate + NADH + H+ (R01388, EC 1.1.1.29, 1.1.1.81). Catalysed by glycerate dehydrogenase: KAN5_21990; glyoxylate/hydroxypyruvate reductase: KAN5_04450.
* Hydroxypyruvate <=> D-Glycerate. D-Glycerate + NADP+ <=> Hydroxypyruvate + NADPH + H+ (R01392, EC 1.1.1.79, 1.1.1.81). Catalysed by glyoxylate/hydroxypyruvate reductase: KAN5_04450.
* Uridine <=> alpha-D-Ribose 1-phosphate. Uridine + Orthophosphate <=> Uracil + alpha-D-Ribose 1-phosphate (R01876, EC 2.4.2.2). Catalysed by purine/pyrimidine-nucleoside phosphorylase: KAN5_22240.
* Demethylmenaquinol <=> Menaquinol. Demethylmenaquinol + S-Adenosyl-L-methionine <=> Menaquinol + S-Adenosyl-L-homocysteine (R09736, EC 2.1.1.163). Catalysed by demethylmenaquinone methyltransferase / 2-methoxy-6-polyprenyl-1,4-benzoquinol methylase: ubiE.
* UDP-glucose <=> UDP-glucuronate. UDP-glucose + H2O + 2 NAD+ <=> UDP-glucuronate + 2 NADH + 2 H+ (R00286, EC 1.1.1.22). Catalysed by UDPglucose 6-dehydrogenase: KAN5_23920.
* trans-Cinnamate <=> cis-3-(3-Carboxyethenyl)-3,5-cyclohexadiene-1,2-diol. trans-Cinnamate + Oxygen + NADH + H+ <=> cis-3-(3-Carboxyethenyl)-3,5-cyclohexadiene-1,2-diol + NAD+ (R06783, EC 1.14.12.19). Catalysed by 3-phenylpropionate/trans-cinnamate dioxygenase ferredoxin reductase component: KAN5_14650.
* 5-Carboxy-2-pentenoyl-CoA <=> (3S)-3-Hydroxyadipyl-CoA. 5-Carboxy-2-pentenoyl-CoA + H2O <=> (3S)-3-Hydroxyadipyl-CoA (R06942, EC 4.2.1.17). Catalysed by 3-hydroxyacyl-CoA dehydrogenase / enoyl-CoA hydratase / 3-hydroxybutyryl-CoA epimerase: fadJ; 3-hydroxyacyl-CoA dehydrogenase / enoyl-CoA hydratase / 3-hydroxybutyryl-CoA epimerase / enoyl-CoA isomerase: fadB.
* (3S)-3-Hydroxyadipyl-CoA <=> 3-Oxoadipyl-CoA. (3S)-3-Hydroxyadipyl-CoA + NAD+ <=> 3-Oxoadipyl-CoA + NADH + H+ (R06941, EC 1.1.1.35). Catalysed by 3-hydroxyacyl-CoA dehydrogenase / enoyl-CoA hydratase / 3-hydroxybutyryl-CoA epimerase: fadJ; 3-hydroxyacyl-CoA dehydrogenase / enoyl-CoA hydratase / 3-hydroxybutyryl-CoA epimerase / enoyl-CoA isomerase: fadB.
* 3-Oxoadipyl-CoA <=> Succinyl-CoA. Succinyl-CoA + Acetyl-CoA <=> CoA + 3-Oxoadipyl-CoA (R00829, EC 2.3.1.16). Catalysed by acetyl-CoA acyltransferase: fadI, fadA.
* 3-Hydroxy-L-kynurenine <=> 3-Hydroxyanthranilate. 3-Hydroxy-L-kynurenine + H2O <=> 3-Hydroxyanthranilate + L-Alanine (R02668, EC 3.7.1.3). Catalysed by kynureninase: kynU (KAN5_26990).
* Oxaloacetate <=> L-Aspartate. L-Aspartate + 2-Oxoglutarate <=> Oxaloacetate + L-Glutamate (R00355, EC 2.6.1.1). Catalysed by aspartate aminotransferase: aspC.
* Pyruvate <=> L-Alanine. L-Alanine + 2-Oxoglutarate <=> Pyruvate + L-Glutamate (R00258, EC 2.6.1.2). Catalysed by alanine-synthesizing transaminase: KAN5_13930.
* N-Acetyl-L-citrulline <=> L-Citrulline. N-Acetyl-L-citrulline + H2O <=> Acetate + L-Citrulline (R09107, EC 3.5.1.16). Catalysed by acetylornithine deacetylase: argE.
* Anthraniloyl-CoA <=> 2-Methylquinolin-4-ol. Anthraniloyl-CoA + 2 Malonyl-CoA <=> 2-Methylquinolin-4-ol + 3 CO2 + 3 CoA (R12049, EC 2.3.1.-). Catalysed by acyl carrier protein: acpP (KAN5_08420).
* Indoleglycerol phosphate <=> Indole. Indoleglycerol phosphate <=> Indole + D-Glyceraldehyde 3-phosphate (R02340, EC 4.2.1.20). Catalysed by tryptophan synthase alpha chain: trpA.
* Acetate <=> Acetyl-CoA. ATP + Acetate + CoA <=> AMP + Diphosphate + Acetyl-CoA (R00235, EC 6.2.1.1). Catalysed by acetyl-CoA synthetase: acsA (KAN5_00790).
* L-Gulonate <=> L-Gulono-1,4-lactone. L-Gulono-1,4-lactone + H2O <=> L-Gulonate (R02933, EC 3.1.1.17). Catalysed by gluconolactonase: gnl (KAN5_14720).
* 2-Dehydro-3-deoxy-D-gluconate <=> 2-Dehydro-3-deoxy-6-phospho-D-gluconate. ATP + 2-Dehydro-3-deoxy-D-gluconate <=> ADP + 2-Dehydro-3-deoxy-6-phospho-D-gluconate (R01541, EC 2.7.1.45). Catalysed by 2-dehydro-3-deoxygluconokinase: kdgK (KAN5_14480).
* Thiamin monophosphate <=> Thiamine. Thiamin monophosphate + H2O <=> Thiamine + Orthophosphate (R02135, EC 3.1.3.1, 3.1.3.100). Catalysed by alkaline phosphatase: phoA_1, phoA_2; ribosome biogenesis GTPase / thiamine phosphate phosphatase: rsgA (KAN5_33880).
* L-Threonine <=> 2-Oxobutanoate. L-Threonine <=> 2-Oxobutanoate + Ammonia (R00996, EC 4.3.1.19). Catalysed by threonine dehydratase: ilvA (KAN5_31790).
* (Gal)1 (GlcNAc)2 (S)1 <=> (Gal)1 (GlcNAc)1 (S)1. G13074 + H2O <=> G01391 + N-Acetyl-D-glucosamine (R07809, EC 3.2.1.52). Catalysed by hexosaminidase: hexB (KAN5_02810).
* (Gal)1 (GlcNAc)2 (S)2 <=> (Gal)1 (GlcNAc)1 (S)1. G13073 + H2O <=> G01391 + N-Acetyl-D-glucosamine 6-sulfate (R07810, EC 3.2.1.52). Catalysed by hexosaminidase: hexB.
* S-Adenosyl-L-homocysteine <=> S-Ribosyl-L-homocysteine. S-Adenosyl-L-homocysteine + H2O <=> S-Ribosyl-L-homocysteine + Adenine (R00194, EC 3.2.2.9). Catalysed by adenosylhomocysteine nucleosidase: mtnN.
* Ammonia <=> L-Glutamine. ATP + L-Glutamate + Ammonia <=> ADP + Orthophosphate + L-Glutamine (R00253, EC 6.3.1.2). Catalysed by glutamine synthetase: KAN5_25560.
* (2R)-3-Sulfolactate <=> 3-Sulfopyruvate. (2R)-3-Sulfolactate + NAD+ <=> 3-Sulfopyruvate + NADH + H+ (R07136, EC 1.1.1.37). Catalysed by malate dehydrogenase: mdh.
* 4-Fumarylacetoacetate <=> Acetoacetate + Fumarate. Acetoacetate + Fumarate <=> 4-Fumarylacetoacetate + H2O (R01364, EC 3.7.1.2). Catalysed by fumarylacetoacetase: fahA (KAN5_04150).
* 3-Oxopropanoate <=> Acetyl-CoA. 3-Oxopropanoate + CoA + NAD+ <=> Acetyl-CoA + CO2 + NADH + H+ (R00705, EC 1.2.1.18, 1.2.1.27). Catalysed by malonate-semialdehyde dehydrogenase (acetylating) / methylmalonate-semialdehyde dehydrogenase: ivdB (KAN5_12060).
* 3-Oxopropanoate <=> Acetyl-CoA. 3-Oxopropanoate + CoA + NADP+ <=> Acetyl-CoA + CO2 + NADPH + H+ (R00706, EC 1.2.1.18). Catalysed by malonate-semialdehyde dehydrogenase (acetylating) / methylmalonate-semialdehyde dehydrogenase: ivdB.
* O-Phospho-L-homoserine <=> L-Threonine. O-Phospho-L-homoserine + H2O <=> L-Threonine + Orthophosphate (R01466, EC 4.2.3.1). Catalysed by threonine synthase: thrC (KAN5_20770).
* Reduced FMN <=> FMN. Reduced FMN + NAD+ <=> FMN + NADH + H+ (R05705, EC 1.5.1.41). Catalysed by NAD(P)H-flavin reductase: fre (KAN5_30250).
* 5-Carboxymethyl-2-hydroxymuconate <=> 5-Carboxy-2-oxohept-3-enedioate (R04379, EC 5.3.3.10). Catalysed by 5-carboxymethyl-2-hydroxymuconate isomerase: KAN5_00160.
* 1-Dephospho-KDO2-lipid A <=> 1-PEtN-KDO2-lipid A. Phosphatidylethanolamine + 1-Dephospho-KDO2-lipid A <=> Diacylglycerol + 1-PEtN-KDO2-lipid A (R12202, EC 2.7.8.43). Catalysed by lipid A ethanolaminephosphotransferase: KAN5_31750.
* L-Serine <=> Pyruvate. L-Serine <=> Pyruvate + Ammonia (R00220, EC 4.3.1.17, 4.3.1.19). Catalysed by L-serine dehydratase: sdaA-2 (KAN5_07370); threonine dehydratase: ilvA.
* 8-Amino-7-(carboxyamino)nonanoate <=> Dethiobiotin. 8-Amino-7-(carboxyamino)nonanoate + ATP <=> Dethiobiotin + ADP + Orthophosphate (R12934, EC 6.3.3.3). Catalysed by dethiobiotin synthetase: bioD.
* L-Histidine <=> Hercynine. L-Histidine + 3 S-Adenosyl-L-methionine + H+ <=> Hercynine + 3 S-Adenosyl-L-homocysteine (R01169, EC 2.1.1.44). Catalysed by L-histidine Nalpha-methyltransferase: KAN5_12250.
* 1D-myo-Inositol 3-phosphate <=> myo-Inositol. 1D-myo-Inositol 3-phosphate + H2O <=> myo-Inositol + Orthophosphate (R01187, EC 3.1.3.25). Catalysed by myo-inositol-1(or 4)-monophosphatase: KAN5_24390.
* (S)-Malate <=> Pyruvate + CO2. (S)-Malate + NADP+ <=> Pyruvate + CO2 + NADPH + H+ (R00216, EC 1.1.1.40). Catalysed by malate dehydrogenase (oxaloacetate-decarboxylating)(NADP+): KAN5_23770.
* sn-Glycerol 3-phosphate <=> 1-Acyl-sn-glycerol 3-phosphate. sn-Glycerol 3-phosphate + Acyl-CoA <=> 1-Acyl-sn-glycerol 3-phosphate + CoA (R00851, EC 2.3.1.15). Catalysed by glycerol-3-phosphate O-acyltransferase: plsB (KAN5_25880).
* (S)-1-Pyrroline-5-carboxylate <=> L-Proline. L-Proline + NAD+ <=> (S)-1-Pyrroline-5-carboxylate + NADH + H+ (R01248, EC 1.5.1.2). Catalysed by pyrroline-5-carboxylate reductase: proC.
* L-Arogenate <=> L-Phenylalanine. L-Arogenate <=> L-Phenylalanine + H2O + CO2 (R00691, EC 4.2.1.51). Catalysed by chorismate mutase / prephenate dehydratase: pheA.
* Nitrite <=> Ammonia. Ammonia + 3 NAD+ + 2 H2O <=> Nitrite + 3 NADH + 3 H+ (R00787, EC 1.7.1.15). Catalysed by nitrite reductase (NADH) large subunit: KAN5_08640, nirB (KAN5_14750); nitrite reductase (NADH) small subunit: nirD-2 (KAN5_14760).
* Starch <=> D-Glucose 1-phosphate. Starch + Orthophosphate <=> Amylose + D-Glucose 1-phosphate (R02111, EC 2.4.1.1). Catalysed by pullulanase: KAN5_30860.
* D-Glucose 1-phosphate <=> D-Glucose 6-phosphate (R08639, EC 5.4.2.2). Catalysed by phosphoglucomutase: pgm.
* UDP-N-acetyl-alpha-D-glucosamine <=> UDP-N-acetyl-D-mannosamine (R00420, EC 5.1.3.14). Catalysed by UDP-N-acetylglucosamine 2-epimerase (non-hydrolysing): KAN5_27410.
* D-Ribose 5-phosphate <=> 5-Phospho-alpha-D-ribose 1-diphosphate. ATP + D-Ribose 5-phosphate <=> AMP + 5-Phospho-alpha-D-ribose 1-diphosphate (R01049, EC 2.7.6.1). Catalysed by ribose-phosphate pyrophosphokinase: prs (KAN5_16980).
* 2-Oxoadipate <=> Glutaryl-CoA. 2-Oxoadipate + CoA + NAD+ <=> Glutaryl-CoA + CO2 + NADH + H+ (R01933, EC 1.2.1.-). Catalysed by dihydrolipoyl dehydrogenase: KAN5_18960, lpdA; 2-oxoglutarate dehydrogenase E2 component (dihydrolipoamide succinyltransferase): sucB.
* Malonyl-[acyl-carrier protein] + Hexadecanoyl-[acp] <=> 3-Oxostearoyl-[acp]. Hexadecanoyl-[acp] + Malonyl-[acyl-carrier protein] <=> 3-Oxostearoyl-[acp] + Acyl-carrier protein + CO2 (R07762, EC 2.3.1.179, 2.3.1.41). Catalysed by 3-oxoacyl-[acyl-carrier-protein] synthase I: fabB; 3-oxoacyl-[acyl-carrier-protein] synthase II: fabF.
* 3-Oxostearoyl-[acp] <=> (3R)-3-Hydroxyoctadecanoyl-[acyl-carrier protein]. 3-Oxostearoyl-[acp] + NADPH + H+ <=> (3R)-3-Hydroxyoctadecanoyl-[acyl-carrier protein] + NADP+ (R07763, EC 1.1.1.100). Catalysed by 3-oxoacyl-[acyl-carrier protein] reductase: fabG_1, ivdG.
* (3R)-3-Hydroxyoctadecanoyl-[acyl-carrier protein] <=> (2E)-Octadecenoyl-[acp]. (3R)-3-Hydroxyoctadecanoyl-[acyl-carrier protein] <=> (2E)-Octadecenoyl-[acp] + H2O (R07764, EC 2.3.1.-, 4.2.1.-). Catalysed by 3-hydroxyacyl-[acyl-carrier-protein] dehydratase: fabZ.
* Retinol <=> Retinal. Retinol + NAD+ <=> Retinal + NADH + H+ (R02124, EC 1.1.1.1). Catalysed by S-(hydroxymethyl)glutathione dehydrogenase / alcohol dehydrogenase: KAN5_10290.
* CoA <=> Acyl-carrier protein. CoA + Apo-[acyl-carrier protein] <=> Adenosine 3',5'-bisphosphate + Acyl-carrier protein (R01625, EC 2.7.8.-). Catalysed by 4'-phosphopantetheinyl transferase: KAN5_08900.
* Acyl-carrier protein <=> Pantetheine 4'-phosphate. Acyl-carrier protein + H2O <=> Pantetheine 4'-phosphate + Apo-[acyl-carrier protein] (R01623, EC 3.1.4.14). Catalysed by acyl carrier protein phosphodiesterase: KAN5_03080.
* Pantetheine 4'-phosphate <=> Dephospho-CoA. Dephospho-CoA + H2O <=> Pantetheine 4'-phosphate + AMP (R03036, EC 3.6.1.9). Catalysed by nucleoside triphosphate diphosphatase: KAN5_19240.
* Acetoacetyl-CoA <=> Acetoacetate. Succinyl-CoA + Acetoacetate <=> Succinate + Acetoacetyl-CoA (R00410, EC 2.8.3.5). Catalysed by 3-oxoacid CoA-transferase subunit A: dhcA (KAN5_12140); 3-oxoacid CoA-transferase subunit B: liuG (KAN5_12150).
* (S)-3-Hydroxybutanoyl-CoA <=> (R)-3-Hydroxybutanoyl-CoA (R03276, EC 5.1.2.3). Catalysed by 3-hydroxyacyl-CoA dehydrogenase / enoyl-CoA hydratase / 3-hydroxybutyryl-CoA epimerase: fadJ; 3-hydroxyacyl-CoA dehydrogenase / enoyl-CoA hydratase / 3-hydroxybutyryl-CoA epimerase / enoyl-CoA isomerase: fadB.
* Crotonoyl-CoA <=> Butanoyl-CoA. Butanoyl-CoA + NAD+ <=> Crotonoyl-CoA + NADH + H+ (R01171, EC 1.3.1.44). Catalysed by enoyl-[acyl-carrier protein] reductase / trans-2-enoyl-CoA reductase (NAD+): fabV.
* Propanoyl-CoA <=> Propanoyl phosphate. Propanoyl-CoA + Orthophosphate <=> Propanoyl phosphate + CoA (R00921, EC 2.3.1.8). Catalysed by phosphate acetyltransferase: KAN5_13790.
* Propanoyl-CoA <=> 2-Methylacetoacetyl-CoA. Propanoyl-CoA + Acetyl-CoA <=> CoA + 2-Methylacetoacetyl-CoA (R00927, EC 2.3.1.16). Catalysed by acetyl-CoA acyltransferase: fadI, fadA.
* Propanoyl-CoA <=> Enzyme N6-(S-propyldihydrolipoyl)lysine. Propanoyl-CoA + Enzyme N6-(dihydrolipoyl)lysine <=> CoA + Enzyme N6-(S-propyldihydrolipoyl)lysine (R10998, EC 2.3.1.168). Catalysed by 2-oxoisovalerate dehydrogenase E2 component (dihydrolipoyl transacylase): bkdB.
* 2,5-Dichloro-4-oxohex-2-enedioate <=> 2,5-Dichloro-carboxymethylenebut-2-en-4-olide. 2,5-Dichloro-carboxymethylenebut-2-en-4-olide + H2O <=> 2,5-Dichloro-4-oxohex-2-enedioate (R06835, EC 3.1.1.45). Catalysed by carboxymethylenebutenolidase: KAN5_03950, KAN5_20300.
* L-Glutamate <=> L-Glutamine. L-Glutamine + H2O <=> L-Glutamate + Ammonia (R00256, EC 3.5.1.2, 6.3.5.5). Catalysed by glutaminase: glsA (KAN5_23130); carbamoyl-phosphate synthase large subunit: carB; carbamoyl-phosphate synthase small subunit: carA.
* 2-Oxoglutaramate <=> 2-Oxoglutarate. 2-Oxoglutaramate + H2O <=> 2-Oxoglutarate + Ammonia (R00269, EC 3.5.1.3). Catalysed by omega-amidase: KAN5_29620.
* L-Glutamate <=> D-Glutamate (R00260, EC 5.1.1.3). Catalysed by glutamate racemase: murI (KAN5_27200).
* 2-Oxoglutarate <=> L-Glutamate. 2 L-Glutamate + NADP+ <=> L-Glutamine + 2-Oxoglutarate + NADPH + H+ (R00114, EC 1.4.1.13). Catalysed by glutamate synthase (NADPH) large chain: gltB; glutamate synthase (NADPH) small chain: gltD.
* L-Glutamate <=> (S)-1-Pyrroline-5-carboxylate. (S)-1-Pyrroline-5-carboxylate + NAD+ + 2 H2O <=> L-Glutamate + NADH + H+ (R00707, EC 1.2.1.88). Catalysed by RHH-type transcriptional regulator, proline utilization regulon repressor / proline dehydrogenase / delta 1-pyrroline-5-carboxylate dehydrogenase: putA_1.
* 2-Oxoglutarate <=> L-Glutamate. L-Glutamate + NAD+ + H2O <=> 2-Oxoglutarate + Ammonia + NADH + H+ (R00243, EC 1.4.1.2). Catalysed by glutamate dehydrogenase: gdh (KAN5_12800).
* Glyoxylate <=> Glycolate. Glycolate + NADP+ <=> Glyoxylate + NADPH + H+ (R00465, EC 1.1.1.79). Catalysed by glyoxylate/hydroxypyruvate reductase: KAN5_04450.
* (4R)-4-Hydroxy-2-oxoglutarate <=> L-erythro-4-Hydroxyglutamate. L-erythro-4-Hydroxyglutamate + 2-Oxoglutarate <=> (4R)-4-Hydroxy-2-oxoglutarate + L-Glutamate (R05052, EC 2.6.1.1). Catalysed by aspartate aminotransferase: aspC.
